Organism: Saccharomyces cerevisiae S288C
Source: YMDB

## Proteins
Probable 1-acyl-sn-glycerol-3-phosphate acyltransferase (SLC1, YDL052C, P33333); Glycerol-3-phosphate O-acyltransferase 1 (GPT1, YBL011W, P32784); Glycerol-3-phosphate O-acyltransferase 2 (GPT2, YKR067W, P36148); Lysophospholipid acyltransferase (ALE1, YOR175C, Q08548); CDP-diacylglycerol--glycerol-3-phosphate 3-phosphatidyltransferase (PGS1, YCL004W, P25578); Phosphatidate cytidylyltransferase (CDS1, YBR029C, P38221); Cardiolipin synthase (CRD1, YDL142C, Q07560); Lipase 5 (TGL5, YOR081C, Q12043); Lipase 4 (TGL4, YKR089C, P36165); Phosphatidylglycerophosphatase GEP4, mitochondrial (GEP4, YHR100C, P38812); Taz1p (N1NWI7); Cld1p (N1P9W4); Mitochondrial distribution and morphology protein 35 (MDM35, YKL053C-A, O60200); Mitochondrial distribution and morphology protein 10 (MDM10, YAL010C, P18409); Maintenance of mitochondrial morphology protein 1 (MMM1, YLL006W, P41800); Mitochondrial distribution and morphology protein 34 (MDM34, YGL219C, P53083); Phosphatidate cytidylyltransferase, mitochondrial (TAM41, YGR046W, P53230); Protein UPS1, mitochondrial (UPS1, YLR193C, Q05776); Lysophosphatidic acid:oleoyl-CoA acyltransferase 1 (LOA1, YPR139C, Q06508); Mitochondrial distribution and morphology protein 12 (MDM12, YOL009C, Q92328)

## Metabolites
Coenzyme A; Glycerol 3-phosphate; Pyrophosphate; LPA(16:0/0:0); Cytidine triphosphate; Palmityl-CoA; Dihydroxyacetone phosphate; Cytidine monophosphate; NADPH; NADP; hexadec-2-enoyl-CoA; palmitoyl-CoA; hydron; water; phosphate; PA(16:0/16:1(9Z)); CL(10:0/14:0/18:0/24:1(11Z)); 1-MLCL(0:0/10:0/14:0/18:0); 2-MLCL(10:0/14:0/18:0/0:0); CDP-DG(10:0/14:0); CDP-DG(18:0/24:1(11Z)); PA(10:0/14:0); PGP(16:0/16:0); PG(16:0/16:0); Glycerone phosphate

## Reactions of these enzymes among the pathway's metabolites
1. PA(10:0/14:0) + Hydrogen Ion + Cytidine triphosphate => Pyrophosphate + CDP-DG(10:0/14:0); enzyme: Phosphatidate cytidylyltransferase (CDS1), Phosphatidate cytidylyltransferase, mitochondrial (TAM41)
2. CDP-DG(10:0/14:0) + Glycerol 3-phosphate => PGP(16:0/16:0) + Hydrogen Ion + Cytidine monophosphate; enzyme: CDP-diacylglycerol--glycerol-3-phosphate 3-phosphatidyltransferase (PGS1)
3. PGP(16:0/16:0) + water => phosphate + PG(16:0/16:0); enzyme: Phosphatidylglycerophosphatase GEP4, mitochondrial (GEP4)
4. PG(16:0/16:0) + CDP-DG(18:0/24:1(11Z)) => Cytidine monophosphate + Hydrogen Ion + CL(10:0/14:0/18:0/24:1(11Z)); enzyme: Cardiolipin synthase (CRD1)
5. CL(10:0/14:0/18:0/24:1(11Z)) => 1-MLCL(0:0/10:0/14:0/18:0); enzyme: Cld1p (N1P9W4)
6. 2-MLCL(10:0/14:0/18:0/0:0) => CL(10:0/14:0/18:0/24:1(11Z)); enzyme: Taz1p (N1NWI7)

Pathway: Cardiolipin Biosynthesis CL(10:0/14:0/18:0/24:1(11Z)) (PW004141)